AGORA2 Mycobacterium avium subsp paratuberculosis JQ6: Vitamin B2 metabolism
Organism: Mycobacterium avium subsp paratuberculosis JQ6
13 reactions and 11 genes.
Reactions are grouped by the subsystem they have in other AGORA2 strains.

1. 3,4-Dihydroxy-2-butanone-4-phosphate synthase (DB4PS), EC 4.1.99.12
   D-ribulose 5-phosphate(2-) => 3,4-dihydroxy-2-butanone 4-phosphate + Formate + H+  (cytoplasm)
   Genes: 1112208.3.485_6.peg

2. riboflavin synthase (RBFSa), EC 2.5.1.9
   4-(1-D-Ribitylamino)-5-aminouracil + 3,4-dihydroxy-2-butanone 4-phosphate => 6,7-Dimethyl-8-(1-D-ribityl)lumazine + 2 H2O + phosphate  (cytoplasm)
   Genes: 1112208.3.484_8.peg

3. riboflavin synthase (RBFSb), EC 2.5.1.9
   2 6,7-Dimethyl-8-(1-D-ribityl)lumazine => 4-(1-D-Ribitylamino)-5-aminouracil + Riboflavin  (cytoplasm)
   Genes: 1112208.3.486_10.peg

4. Riboflavin Kinase (RBFK), EC 2.7.1.26
   ATP + Riboflavin => ADP + FMN + H+  (cytoplasm)
   Genes: 1112208.3.3338_17_19.peg

5. FMN Adenylyltransferase (FMNAT), EC 2.7.7.2
   ATP + FMN + H+ => FAD + Diphosphate  (cytoplasm)
   Genes: 1112208.3.3338_17_19.peg

6. FMN reductase (FMNRx), EC 1.5.1.29
   FMN + H+ + NADH => Reduced FMN + NAD+  (cytoplasm)
   Genes: WP_003874932.1

7. diaminohydroxyphosphoribosylaminopryrimidine deaminase (25drapp) (DHPPDA2), EC 3.5.4.26
   2,5-Diamino-6-(ribosylamino)-4-(3H)-pyrimidinone 5-phosphate + H2O + H+ => 5-Amino-6-(5-phosphoribosylamino)uracil + Ammonium  (cytoplasm)
   Genes: 1112208.3."489_2_5.peg or 1112208.3.490_2_5".peg

8. 5-amino-6-(5-phosphoribosylamino)uracil reductase (APRAUR), EC 1.1.1.193
   5-Amino-6-(5-phosphoribosylamino)uracil + H+ + NADPH => 5-Amino-6-(5-phosphoribitylamino)uracil + NADP+  (cytoplasm)
   Genes: 1112208.3."489_2_5.peg or 1112208.3.490_2_5".peg

9. pyrimidine phosphatase (PMDPHT), EC 3.1.3.-
   5-Amino-6-(5-phosphoribitylamino)uracil + H2O => 4-(1-D-Ribitylamino)-5-aminouracil + phosphate  (cytoplasm)

10. Ferroxidase (FERO), EC 1.16.3.1
   4 Fe2+ + 4 H+ + O2 => 4 Fe3+ + 2 H2O  (cytoplasm)
   Genes: IC39_RS10215

11. GTP cyclohydrolase II (GTPCII), EC 3.5.4.25
   GTP + 3 H2O => 2,5-Diamino-6-hydroxy-4-(5-phosphoribosylamino)-pyrimidine + Formate + 2 H+ + Diphosphate  (cytoplasm)
   Genes: 1112208.3.485_6.peg

12. diaminohydroxyphosphoribosylaminopyrimidine deaminase (DHPPDA), EC 3.5.4.26
   2,5-Diamino-6-hydroxy-4-(5-phosphoribosylamino)-pyrimidine + H2O + H+ => 5-Amino-6-(5-phosphoribosylamino)uracil + Ammonium  (cytoplasm)
   Genes: IC39_RS18015

13. GTP diphosphokinase (GTPDPK), EC 2.7.6.5
   ATP + GTP => AMP + Guanosine 3-diphosphate 5-triphosphate + H+  (cytoplasm)
   Genes: IC39_RS02845 or WP_003872675.1

Genes: 1112208.3."489_2_5.peg, 1112208.3.490_2_5".peg, 1112208.3.485_6.peg, IC39_RS18015, IC39_RS10215, 1112208.3.3338_17_19.peg, WP_003874932.1, IC39_RS02845, WP_003872675.1, 1112208.3.484_8.peg, 1112208.3.486_10.peg